Citrobacter sp. 30_2 (cgj-tang/MAMBO_MCMC_run): Exchange/demand reaction
Organism: Citrobacter sp.
21 reactions and 108 genes.
The model file names no subsystems; reactions are grouped by the subsystem or pathway that their identifiers have in BiGG, VMH, KEGG or MetaCyc, so a group may be only a fragment of its pathway.

reaction | equation | compartment | EC | gene rule | PMID
DM atp(c) | ATP + H2O => ADP + H+ + phosphate | cytosol | - | - | -
DNA replication | => DNA replication | cytosol | - | (0000000.0.peg.1128 and 0000000.0.peg.1303 and 0000000.0.peg.1704 and 0000000.0.peg.2387 and 0000000.0.peg.2830 and 0000000.0.peg.2837 and 0000000.0.peg.2876 and 0000000.0.peg.3501 and 0000000.0.peg.3929 and 0000000.0.peg.3931 and 0000000.0.peg.3932 and 0000000.0.peg.4041 and 0000000.0.peg.4046 and 0000000.0.peg.4418 and 0000000.0.peg.4568 and 0000000.0.peg.4642 and 0000000.0.peg.666 and 0000000.0.peg.800 and 0000000.0.peg.866) or (0000000.0.peg.1128 and 0000000.0.peg.1303 and 0000000.0.peg.1704 and 0000000.0.peg.2387 and 0000000.0.peg.2830 and 0000000.0.peg.2837 and 0000000.0.peg.2876 and 0000000.0.peg.3501 and 0000000.0.peg.3929 and 0000000.0.peg.3931 and 0000000.0.peg.3932 and 0000000.0.peg.4418 and 0000000.0.peg.4568 and 0000000.0.peg.4642 and 0000000.0.peg.666 and 0000000.0.peg.800) or (0000000.0.peg.1128 and 0000000.0.peg.1303 and 0000000.0.peg.1704 and 0000000.0.peg.2387 and 0000000.0.peg.2830 and 0000000.0.peg.2837 and 0000000.0.peg.2876 and 0000000.0.peg.3501 and 0000000.0.peg.3929 and 0000000.0.peg.3931 and 0000000.0.peg.4418 and 0000000.0.peg.4568 and 0000000.0.peg.4642 and 0000000.0.peg.666 and 0000000.0.peg.800 and 0000000.0.peg.866) | -
Protein biosynthesis | => Protein biosynthesis | cytosol | - | 0000000.0.peg.1114 and 0000000.0.peg.1115 and 0000000.0.peg.1170 and 0000000.0.peg.1305 and 0000000.0.peg.1530 and 0000000.0.peg.1565 and 0000000.0.peg.1694 and 0000000.0.peg.1935 and 0000000.0.peg.1937 and 0000000.0.peg.1938 and 0000000.0.peg.1939 and 0000000.0.peg.1940 and 0000000.0.peg.2029 and 0000000.0.peg.2067 and 0000000.0.peg.2407 and 0000000.0.peg.2410 and 0000000.0.peg.2530 and 0000000.0.peg.2712 and 0000000.0.peg.2875 and 0000000.0.peg.294 and 0000000.0.peg.2968 and 0000000.0.peg.2988 and 0000000.0.peg.2989 and 0000000.0.peg.302 and 0000000.0.peg.3027 and 0000000.0.peg.3028 and 0000000.0.peg.3134 and 0000000.0.peg.3136 and 0000000.0.peg.3137 and 0000000.0.peg.3199 and 0000000.0.peg.3330 and 0000000.0.peg.3332 and 0000000.0.peg.3486 and 0000000.0.peg.3505 and 0000000.0.peg.3511 and 0000000.0.peg.3526 and 0000000.0.peg.3533 and 0000000.0.peg.3535 and 0000000.0.peg.3536 and 0000000.0.peg.3537 and 0000000.0.peg.3538 and 0000000.0.peg.3540 and 0000000.0.peg.3541 and 0000000.0.peg.3542 and 0000000.0.peg.3543 and 0000000.0.peg.3544 and 0000000.0.peg.3545 and 0000000.0.peg.3546 and 0000000.0.peg.3547 and 0000000.0.peg.3548 and 0000000.0.peg.3549 and 0000000.0.peg.3550 and 0000000.0.peg.3551 and 0000000.0.peg.3552 and 0000000.0.peg.3553 and 0000000.0.peg.3554 and 0000000.0.peg.3555 and 0000000.0.peg.3556 and 0000000.0.peg.3557 and 0000000.0.peg.3558 and 0000000.0.peg.3559 and 0000000.0.peg.3560 and 0000000.0.peg.3567 and 0000000.0.peg.3568 and 0000000.0.peg.3609 and 0000000.0.peg.3782 and 0000000.0.peg.3783 and 0000000.0.peg.3842 and 0000000.0.peg.3843 and 0000000.0.peg.3933 and 0000000.0.peg.4300 and 0000000.0.peg.4569 and 0000000.0.peg.4702 and 0000000.0.peg.4703 and 0000000.0.peg.4704 and 0000000.0.peg.562 and 0000000.0.peg.790 and 0000000.0.peg.888 | -
RNA transcription | => RNA transcription | cytosol | - | 0000000.0.peg.2408 and 0000000.0.peg.2859 and 0000000.0.peg.2877 and 0000000.0.peg.2972 and 0000000.0.peg.3534 and 0000000.0.peg.3817 and 0000000.0.peg.3934 and 0000000.0.peg.4700 and 0000000.0.peg.4701 and 0000000.0.peg.751 and 0000000.0.peg.947 | -
Boundary reactions, cytosol, leaves the system: 4-Hydroxy-benzyl alcohol; 5-deoxyribose; S-Adenosyl-4-methylthio-2-oxobutanoate; Biotin; cardiolipin (tetratetradecanoyl, n-C14:0); cardiolipin (tetrahexadecanoyl, n-C16:0); cardiolipin (tetraoctadecanoyl, n-C18:0); cardiolipin (14-methyl-pentadecanoyl, iso-C16); 5-Deoxyadenosine; KDO(2)-lipid IV(A) with laurate.
Boundary reactions, cytosol, both ways: 4,5-dihydroxy-2,3-pentanedione; 5,6-Dimethylbenzimidazole; Sulfur.
Boundary reactions, extracellular, leaves the system: D-Galactarate; Lead; selenite; Tetrathionate.